One subsystem of BP (cumbof/muODE), a genome-scale metabolic model of an organism or community that the file does not name: 3 reactions and 3 genes.

- ATP + PPi <-> ADP + Triphosphate in the cytosol. polyphosphate kinase (EC 2.7.4.1), encoded by ABXX02000001_1_483.
- H2O + Guanosine 5'-triphosphate,3'-diphosphate -> H+ + Phosphate + Guanosine 3',5'-bis(diphosphate) in the cytosol. Guanosine 3'-diphosphate 5'-triphosphate 5'-phosphohydrolase (EC 3.6.1.11), encoded by ABXX02000002_1_238 or ABXX02000003_1_42.
- ATP + Phosphate -> ADP + PPi in the cytosol. polyphosphate kinase (EC 2.7.4.1), encoded by ABXX02000001_1_483.

Genes: ABXX02000001_1_483, ABXX02000002_1_238, ABXX02000003_1_42

Subsystem: polyphosphate metabolism